A KEGG organism pathway
Organism: Bacillus thuringiensis Bt407 (Prokaryotes > Bacteria > Bacilli > Bacillus)
The steps and any description are KEGG's general ones. This genome's genes are matched to them by orthology.

[Reaction sequence 1]
(1) Nitrate => Nitrite. Nitrite + Acceptor + H2O <=> Nitrate + Reduced acceptor (R00798, EC 1.7.99.-). Catalysed by nitrate reductase / nitrite oxidoreductase, alpha subunit: narG (BTB_c21810); nitrate reductase / nitrite oxidoreductase, beta subunit: narH (BTB_c21820); nitrate reductase gamma subunit: narI (BTB_c21840).
(2) Nitrite => Ammonia. Ammonia + 2 H2O + 6 Oxidized ferredoxin <=> Nitrite + 6 Reduced ferredoxin + 6 H+ (R00790, EC 1.7.7.1). Catalysed by ferredoxin-nitrite reductase: nirA (BTB_c14660). Alternatively: Ammonia + 3 NAD+ + 2 H2O <=> Nitrite + 3 NADH + 3 H+ (R00787, EC 1.7.1.4). Catalysed by nitrite reductase [NAD(P)H] small subunit: nasE (BTB_c21970); nitrite reductase [NAD(P)H] large subunit: nasD (BTB_c21980). Alternatively: Ammonia + 3 NADP+ + 2 H2O <=> Nitrite + 3 NADPH + 3 H+ (R00789, EC 1.7.1.4). Catalysed by nitrite reductase [NAD(P)H] small subunit: nasE; nitrite reductase [NAD(P)H] large subunit: nasD.

[Further reactions]
* Nitrate => Nitrite. Nitrate + Hydroquinone <=> Nitrite + Quinone + H2O (R09497, EC 1.7.5.1). Catalysed by nitrate reductase / nitrite oxidoreductase, alpha subunit: narG; nitrate reductase / nitrite oxidoreductase, beta subunit: narH; nitrate reductase gamma subunit: narI.

The pathway described above: Nitrogen cycle - Bacillus thuringiensis Bt407
KEGG pathway btg01310
Class: Pathway map
